Pathway: Biosynthesis of nucleotide sugars - Veillonella parvula
KEGG pathway vpr01250
Organism: Veillonella parvula (Prokaryotes > Bacteria > other Bacillota > Veillonella)
Derived from the reference map by orthology, which does not show that the pathway is active here.
Class: Pathway map

## UDP-MurNAc biosynthesis, Fru-6P => UDP-MurNAc (module M00995, complete in this genome)
Step 1: D-Fructose 6-phosphate => D-Glucosamine 6-phosphate. L-Glutamine + D-Fructose 6-phosphate <=> L-Glutamate + D-Glucosamine 6-phosphate (R00768, EC 2.6.1.16). Catalysed by glutamine---fructose-6-phosphate transaminase (isomerizing): Vpar_0299.
Step 2: D-Glucosamine 6-phosphate => alpha-D-Glucosamine 1-phosphate. alpha-D-Glucosamine 1-phosphate <=> D-Glucosamine 6-phosphate (R02060, EC 5.4.2.10). Catalysed by phosphoglucosamine mutase: Vpar_0295.
Step 3: alpha-D-Glucosamine 1-phosphate => N-Acetyl-alpha-D-glucosamine 1-phosphate. Acetyl-CoA + alpha-D-Glucosamine 1-phosphate <=> CoA + N-Acetyl-alpha-D-glucosamine 1-phosphate (R05332, EC 2.3.1.157). Catalysed by bifunctional UDP-N-acetylglucosamine pyrophosphorylase / glucosamine-1-phosphate N-acetyltransferase: Vpar_0607.
Step 4: N-Acetyl-alpha-D-glucosamine 1-phosphate => UDP-N-acetyl-alpha-D-glucosamine. UTP + N-Acetyl-alpha-D-glucosamine 1-phosphate <=> Diphosphate + UDP-N-acetyl-alpha-D-glucosamine (R00416, EC 2.7.7.23). Catalysed by bifunctional UDP-N-acetylglucosamine pyrophosphorylase / glucosamine-1-phosphate N-acetyltransferase: Vpar_0607.
Step 5: UDP-N-acetyl-alpha-D-glucosamine => UDP-N-acetyl-3-(1-carboxyvinyl)-D-glucosamine. Phosphoenolpyruvate + UDP-N-acetyl-alpha-D-glucosamine <=> UDP-N-acetyl-3-(1-carboxyvinyl)-D-glucosamine + Orthophosphate (R00660, EC 2.5.1.7). Catalysed by UDP-N-acetylglucosamine 1-carboxyvinyltransferase: Vpar_0517.
Step 6: UDP-N-acetyl-3-(1-carboxyvinyl)-D-glucosamine => UDP-N-acetylmuramate. UDP-N-acetylmuramate + NAD+ <=> UDP-N-acetyl-3-(1-carboxyvinyl)-D-glucosamine + NADH + H+ (R03191, EC 1.3.1.98). Catalysed by UDP-N-acetylmuramate dehydrogenase: Vpar_1326. Alternatively: UDP-N-acetylmuramate + NADP+ <=> UDP-N-acetyl-3-(1-carboxyvinyl)-D-glucosamine + NADPH + H+ (R03192, EC 1.3.1.98). Catalysed by UDP-N-acetylmuramate dehydrogenase: Vpar_1326.

## ADP-LDmanHep biosynthesis, sedoheptulose-7P => ADP-LDmanHep (module M00064, complete in this genome)
Step 1: Sedoheptulose 7-phosphate <=> D-glycero-beta-D-manno-Heptose 7-phosphate (R05645, EC 5.3.1.28). Catalysed by D-sedoheptulose 7-phosphate isomerase: Vpar_0755.
Step 2: D-glycero-beta-D-manno-Heptose 7-phosphate => D-glycero-beta-D-manno-Heptose 1,7-bisphosphate. ATP + D-glycero-beta-D-manno-Heptose 7-phosphate <=> ADP + D-glycero-beta-D-manno-Heptose 1,7-bisphosphate (R05646, EC 2.7.1.167). Catalysed by D-beta-D-heptose 7-phosphate kinase / D-beta-D-heptose 1-phosphate adenosyltransferase: Vpar_0756.
Step 3: D-glycero-beta-D-manno-Heptose 1,7-bisphosphate => D-glycero-beta-D-manno-Heptose 1-phosphate. D-glycero-beta-D-manno-Heptose 1,7-bisphosphate + H2O <=> D-glycero-beta-D-manno-Heptose 1-phosphate + Orthophosphate (R05647, EC 3.1.3.82). Catalysed by D-glycero-D-manno-heptose 1,7-bisphosphate phosphatase: Vpar_0758.
Step 4: D-glycero-beta-D-manno-Heptose 1-phosphate => ADP-D-glycero-beta-D-manno-heptose. ATP + D-glycero-beta-D-manno-Heptose 1-phosphate <=> Diphosphate + ADP-D-glycero-beta-D-manno-heptose (R05644, EC 2.7.7.70). Catalysed by D-beta-D-heptose 7-phosphate kinase / D-beta-D-heptose 1-phosphate adenosyltransferase: Vpar_0756.
Step 5: ADP-D-glycero-beta-D-manno-heptose <=> ADP-L-glycero-beta-D-manno-heptose (R05176, EC 5.1.3.20). Catalysed by ADP-L-glycero-D-manno-heptose 6-epimerase: Vpar_0757.

## CMP-KDO biosynthesis, ribulose-5P => CMP-KDO (module M00063, complete in this genome)
Step 1: D-Ribulose 5-phosphate => D-Arabinose 5-phosphate. D-Arabinose 5-phosphate <=> D-Ribulose 5-phosphate (R01530, EC 5.3.1.13). Catalysed by arabinose-5-phosphate isomerase: Vpar_0544.
Step 2: D-Arabinose 5-phosphate => 3-Deoxy-D-manno-octulosonate 8-phosphate. 3-Deoxy-D-manno-octulosonate 8-phosphate + Orthophosphate <=> Phosphoenolpyruvate + D-Arabinose 5-phosphate + H2O (R03254, EC 2.5.1.55). Catalysed by 2-dehydro-3-deoxyphosphooctonate aldolase (KDO 8-P synthase): Vpar_0543.
Step 3: 3-Deoxy-D-manno-octulosonate 8-phosphate => 3-Deoxy-D-manno-octulosonate. 3-Deoxy-D-manno-octulosonate 8-phosphate + H2O <=> 3-Deoxy-D-manno-octulosonate + Orthophosphate (R03350, EC 3.1.3.45). Catalysed by 3-deoxy-D-manno-octulosonate 8-phosphate phosphatase (KDO 8-P phosphatase): Vpar_0545.
Step 4: 3-Deoxy-D-manno-octulosonate => CMP-3-deoxy-D-manno-octulosonate. CTP + 3-Deoxy-D-manno-octulosonate <=> Diphosphate + CMP-3-deoxy-D-manno-octulosonate (R03351, EC 2.7.7.38). Catalysed by 3-deoxy-manno-octulosonate cytidylyltransferase (CMP-KDO synthetase): Vpar_0542.

## UDP-GlcA/GalA biosynthesis, UDP-Glc => UDP-GlcA => UDP-GalA (module M00999, complete in this genome)
Step 1: UDP-glucose => UDP-glucuronate. UDP-glucose + H2O + 2 NAD+ <=> UDP-glucuronate + 2 NADH + 2 H+ (R00286, EC 1.1.1.22). Catalysed by UDPglucose 6-dehydrogenase: Vpar_0683.
Step 2: UDP-glucuronate <=> UDP-D-galacturonate (R01385, EC 5.1.3.6). Catalysed by UDP-glucuronate 4-epimerase: Vpar_0682.

## UDP-Galf biosynthesis, UDP-Glc => UDP-Galf (module M01004, complete in this genome)
Step 1: UDP-glucose <=> UDP-alpha-D-galactose (R00291, EC 5.1.3.2). Catalysed by UDP-glucose 4-epimerase: Vpar_0032, Vpar_0656, Vpar_0659.
Step 2: UDP-alpha-D-galactose <=> UDP-alpha-D-galactofuranose (R00505, EC 5.4.99.9). Catalysed by UDP-galactopyranose mutase: Vpar_0023.

## UDP-Glc biosynthesis, Glc => UDP-Glc (module M00549, partly present)
Step 1: alpha-D-Glucose => alpha-D-Glucose 6-phosphate. Reaction R01786 or R02189. No gene is listed for this step.
Step 2: alpha-D-Glucose 6-phosphate => D-Glucose 1-phosphate. D-Glucose 1-phosphate <=> alpha-D-Glucose 6-phosphate (R00959, EC 5.4.2.2). Catalysed by phosphoglucomutase: Vpar_1545.
Step 3: D-Glucose 1-phosphate => UDP-glucose. UTP + D-Glucose 1-phosphate <=> Diphosphate + UDP-glucose (R00289, EC 2.7.7.9). Catalysed by UTP--glucose-1-phosphate uridylyltransferase: Vpar_0648.

## GDP-DDmanHep biosynthesis, sedoheptulose-7P => GDP-DDmanHep (module M01028, partly present)
Step 1: Sedoheptulose 7-phosphate <=> D-glycero-alpha-D-manno-Heptose 7-phosphate (R09769, EC 5.3.1.28). Catalysed by D-sedoheptulose 7-phosphate isomerase: Vpar_0755.
Step 2: D-glycero-alpha-D-manno-Heptose 7-phosphate => D-glycero-alpha-D-manno-Heptose 1,7-bisphosphate. Reaction R09770. No gene is listed for this step.
Step 3: D-glycero-alpha-D-manno-Heptose 1,7-bisphosphate => D-glycero-alpha-D-manno-Heptose 1-phosphate. D-glycero-alpha-D-manno-Heptose 1,7-bisphosphate + H2O <=> D-glycero-alpha-D-manno-Heptose 1-phosphate + Orthophosphate (R09771, EC 3.1.3.83). Catalysed by D-glycero-D-manno-heptose 1,7-bisphosphate phosphatase: Vpar_0758.
Step 4: D-glycero-alpha-D-manno-Heptose 1-phosphate => GDP-D-glycero-alpha-D-manno-heptose. Reaction R09772. No gene is listed for this step.

## Further reactions
* UDP-2-acetamido-4-dehydro-2,6-dideoxyglucose => UDP-2-acetamido-4-amino-2,4,6-trideoxy-D-galactose. UDP-2-acetamido-4-dehydro-2,6-dideoxyglucose + L-Glutamate <=> UDP-2-acetamido-4-amino-2,4,6-trideoxy-D-galactose + 2-Oxoglutarate (R13442, EC 2.6.1.-). Catalysed by UDP-4-amino-4,6-dideoxy-N-acetyl-beta-L-altrosamine / UDP-2-acetamido-4-dehydro-2,6-dideoxyglucose transaminase: Vpar_0672.
* UDP-N-acetyl-alpha-D-glucosamine <=> UDP-N-acetyl-D-mannosamine (R00420, EC 5.1.3.14). Catalysed by UDP-N-acetylglucosamine 2-epimerase (non-hydrolysing): Vpar_1541.
* alpha-D-Glucose 6-phosphate <=> D-Fructose 6-phosphate (R13199, EC 5.3.1.9). Catalysed by glucose-6-phosphate isomerase: Vpar_0658.
* UDP-L-arabinose <=> UDP-L-arabinofuranose (R09009, EC 5.4.99.9). Catalysed by UDP-galactopyranose mutase: Vpar_0023.

## Modules complete in this genome
* CMP-KDO biosynthesis, ribulose-5P => CMP-KDO (M00063)
* ADP-LDmanHep biosynthesis, sedoheptulose-7P => ADP-LDmanHep (M00064)
* UDP-GlcNAc biosynthesis, prokaryotes, Fru-6P => UDP-GlcNAc (M00909)
* UDP-MurNAc biosynthesis, Fru-6P => UDP-MurNAc (M00995)
* UDP-GlcA/GalA biosynthesis, UDP-Glc => UDP-GlcA => UDP-GalA (M00999)
* UDP-Galf biosynthesis, UDP-Glc => UDP-Galf (M01004)
